# Metabolic pathways - Leptospira noguchii (part 4 of 5)
KEGG pathway lno01100
Organism: Leptospira noguchii (Prokaryotes > Bacteria > Spirochaetota > Leptospira)
Derived from the reference map by orthology, which does not show that the pathway is active here.

[Further reactions]
* 3-Oxododecanoyl-[acp] <=> (3R)-3-Hydroxydodecanoyl-[acyl-carrier protein]. (3R)-3-Hydroxydodecanoyl-[acyl-carrier protein] + NADP+ <=> 3-Oxododecanoyl-[acp] + NADPH + H+ (R04964, EC 1.1.1.100). Catalysed by 3-oxoacyl-[acyl-carrier protein] reductase: MAL08_00100, MAL08_03760, MAL08_09970, fabG, MAL08_18675.
* Dodecanoyl-[acyl-carrier protein] + Malonyl-[acyl-carrier protein] <=> 3-Oxotetradecanoyl-[acp]. Dodecanoyl-[acyl-carrier protein] + Malonyl-[acyl-carrier protein] <=> 3-Oxotetradecanoyl-[acp] + CO2 + Acyl-carrier protein (R04726, EC 2.3.1.179). Catalysed by 3-oxoacyl-[acyl-carrier-protein] synthase II: MAL08_11895.
* 3-Oxotetradecanoyl-[acp] <=> (3R)-3-Hydroxytetradecanoyl-[acyl-carrier protein]. (3R)-3-Hydroxytetradecanoyl-[acyl-carrier protein] + NADP+ <=> 3-Oxotetradecanoyl-[acp] + NADPH + H+ (R04566, EC 1.1.1.100). Catalysed by 3-oxoacyl-[acyl-carrier protein] reductase: MAL08_00100, MAL08_03760, MAL08_09970, fabG, MAL08_18675.
* Tetradecanoyl-[acp] + Malonyl-[acyl-carrier protein] <=> 3-Oxohexadecanoyl-[acp]. Tetradecanoyl-[acp] + Malonyl-[acyl-carrier protein] <=> 3-Oxohexadecanoyl-[acp] + CO2 + Acyl-carrier protein (R04968, EC 2.3.1.179). Catalysed by 3-oxoacyl-[acyl-carrier-protein] synthase II: MAL08_11895.
* 3-Oxohexadecanoyl-[acp] <=> (3R)-3-Hydroxypalmitoyl-[acyl-carrier protein]. (3R)-3-Hydroxypalmitoyl-[acyl-carrier protein] + NADP+ <=> 3-Oxohexadecanoyl-[acp] + NADPH + H+ (R04543, EC 1.1.1.100). Catalysed by 3-oxoacyl-[acyl-carrier protein] reductase: MAL08_00100, MAL08_03760, MAL08_09970, fabG, MAL08_18675.
* 3-Oxo-OPC8-CoA <=> OPC6-CoA. OPC6-CoA + Acetyl-CoA <=> CoA + 3-Oxo-OPC8-CoA (R07891, EC 2.3.1.16). Catalysed by acetyl-CoA acyltransferase: MAL08_06570, MAL08_16675.
* 3-Oxo-OPC6-CoA <=> OPC4-CoA. OPC4-CoA + Acetyl-CoA <=> CoA + 3-Oxo-OPC6-CoA (R07895, EC 2.3.1.16). Catalysed by acetyl-CoA acyltransferase: MAL08_06570, MAL08_16675.
* 3-Oxo-OPC4-CoA <=> (+)-7-Isojasmonic acid CoA. (+)-7-Isojasmonic acid CoA + Acetyl-CoA <=> CoA + 3-Oxo-OPC4-CoA (R07899, EC 2.3.1.16). Catalysed by acetyl-CoA acyltransferase: MAL08_06570, MAL08_16675.
* 2-Oxoglutarate <=> L-Glutamate. L-Glutamate + NADP+ + H2O <=> 2-Oxoglutarate + Ammonia + NADPH + H+ (R00248, EC 1.4.1.13). Catalysed by glutamate synthase (NADPH) large chain: gltB (MAL08_04235).
* D-Erythrose 4-phosphate + Glycerone phosphate <=> Sedoheptulose 1,7-bisphosphate. Sedoheptulose 1,7-bisphosphate <=> Glycerone phosphate + D-Erythrose 4-phosphate (R01829, EC 4.1.2.13). Catalysed by fructose-bisphosphate aldolase, class I: MAL08_07305.
* trans-Anhydromevalonate 5-phosphate <=> Isopentenyl phosphate. trans-Anhydromevalonate 5-phosphate <=> Isopentenyl phosphate + CO2 (R12895, EC 4.1.1.126). Catalysed by flavin prenyltransferase: MAL08_10015.
* D-Glycerate <=> 2-Phospho-D-glycerate. D-Glycerate + ATP <=> 2-Phospho-D-glycerate + ADP (R08572, EC 2.7.1.165). Catalysed by glycerate 2-kinase: MAL08_11595.
* alpha-D-Glucose 6-phosphate <=> beta-D-Glucose 6-phosphate (R02739, EC 5.3.1.9). Catalysed by glucose-6-phosphate isomerase: MAL08_01905.
* 2-Phosphoglycolate <=> Glycolate. 2-Phosphoglycolate + H2O <=> Glycolate + Orthophosphate (R01334, EC 3.1.3.18). Catalysed by phosphoglycolate phosphatase: MAL08_06530.
* Malonyl-[acp] methyl ester <=> 3-Ketoglutaryl-[acp] methyl ester. Malonyl-[acp] methyl ester + Malonyl-[acyl-carrier protein] <=> 3-Ketoglutaryl-[acp] methyl ester + CO2 + Acyl-carrier protein (R10115, EC 2.3.1.179). Catalysed by 3-oxoacyl-[acyl-carrier-protein] synthase II: MAL08_11895.
* 3-Ketoglutaryl-[acp] methyl ester <=> 3-Hydroxyglutaryl-[acp] methyl ester. 3-Ketoglutaryl-[acp] methyl ester + NADPH + H+ <=> 3-Hydroxyglutaryl-[acp] methyl ester + NADP+ (R10116, EC 1.1.1.100). Catalysed by 3-oxoacyl-[acyl-carrier protein] reductase: MAL08_00100, MAL08_03760, MAL08_09970, fabG, MAL08_18675.
* Glutaryl-[acp] methyl ester <=> 3-Ketopimeloyl-[acp] methyl ester. Glutaryl-[acp] methyl ester + Malonyl-[acyl-carrier protein] <=> 3-Ketopimeloyl-[acp] methyl ester + CO2 + Acyl-carrier protein (R10119, EC 2.3.1.179). Catalysed by 3-oxoacyl-[acyl-carrier-protein] synthase II: MAL08_11895.
* 3-Ketopimeloyl-[acp] methyl ester <=> 3-Hydroxypimeloyl-[acp] methyl ester. 3-Ketopimeloyl-[acp] methyl ester + NADPH + H+ <=> 3-Hydroxypimeloyl-[acp] methyl ester + NADP+ (R10120, EC 1.1.1.100). Catalysed by 3-oxoacyl-[acyl-carrier protein] reductase: MAL08_00100, MAL08_03760, MAL08_09970, fabG, MAL08_18675.
* Uridine <=> alpha-D-Ribose 1-phosphate. Uridine + Orthophosphate <=> Uracil + alpha-D-Ribose 1-phosphate (R01876, EC 2.4.2.2). Catalysed by purine/pyrimidine-nucleoside phosphorylase: MAL08_04315.
* Demethylmenaquinol <=> Menaquinol. Demethylmenaquinol + S-Adenosyl-L-methionine <=> Menaquinol + S-Adenosyl-L-homocysteine (R09736, EC 2.1.1.163). Catalysed by demethylmenaquinone methyltransferase / 2-methoxy-6-polyprenyl-1,4-benzoquinol methylase: MAL08_12790.
* 4-Hydroxybenzoate + all-trans-Polyprenyl diphosphate <=> 4-Hydroxy-3-polyprenylbenzoate. all-trans-Polyprenyl diphosphate + 4-Hydroxybenzoate <=> 4-Hydroxy-3-polyprenylbenzoate + Diphosphate (R05000, EC 2.5.1.39). Catalysed by 4-hydroxybenzoate polyprenyltransferase: ubiA (MAL08_10010).
* 4-Hydroxy-3-polyprenylbenzoate <=> 2-Polyprenylphenol. 2-Polyprenylphenol + CO2 <=> 4-Hydroxy-3-polyprenylbenzoate (R04985, EC 4.1.1.98). Catalysed by flavin prenyltransferase: MAL08_10015.
* 2-Methoxy-6-all-trans-polyprenyl-1,4-benzoquinol <=> 5-Methoxy-2-methyl-3-(all-trans-polyprenyl)benzene-1,4-diol. S-Adenosyl-L-methionine + 2-Methoxy-6-all-trans-polyprenyl-1,4-benzoquinol <=> S-Adenosyl-L-homocysteine + 5-Methoxy-2-methyl-3-(all-trans-polyprenyl)benzene-1,4-diol (R09737, EC 2.1.1.201). Catalysed by demethylmenaquinone methyltransferase / 2-methoxy-6-polyprenyl-1,4-benzoquinol methylase: MAL08_12790.
* N-Succinyl-2-L-amino-6-oxoheptanedioate <=> N-Succinyl-LL-2,6-diaminoheptanedioate. N-Succinyl-LL-2,6-diaminoheptanedioate + 2-Oxoglutarate <=> N-Succinyl-2-L-amino-6-oxoheptanedioate + L-Glutamate (R04475, EC 2.6.1.17). Catalysed by acetylornithine/N-succinyldiaminopimelate aminotransferase: MAL08_09490.
* trans-Cinnamate <=> cis-3-(3-Carboxyethenyl)-3,5-cyclohexadiene-1,2-diol. trans-Cinnamate + Oxygen + NADH + H+ <=> cis-3-(3-Carboxyethenyl)-3,5-cyclohexadiene-1,2-diol + NAD+ (R06783, EC 1.14.12.19). Catalysed by 3-phenylpropionate/trans-cinnamate dioxygenase ferredoxin component: MAL08_02405.
* 3-Oxoadipyl-CoA <=> Succinyl-CoA. Succinyl-CoA + Acetyl-CoA <=> CoA + 3-Oxoadipyl-CoA (R00829, EC 2.3.1.16). Catalysed by acetyl-CoA acyltransferase: MAL08_06570, MAL08_16675.
* 3,4-Dihydroxy-L-phenylalanine <=> 4,5-seco-Dopa. 3,4-Dihydroxy-L-phenylalanine + Oxygen <=> 4,5-seco-Dopa (R08836, EC 1.13.11.-). Catalysed by 4,5-DOPA dioxygenase extradiol: ygiD (MAL08_02095).
* (Z)-But-2-ene-1,2,3-tricarboxylate <=> (2S,3R)-3-Hydroxybutane-1,2,3-tricarboxylate. (2S,3R)-3-Hydroxybutane-1,2,3-tricarboxylate <=> (Z)-But-2-ene-1,2,3-tricarboxylate + H2O (R04425, EC 4.2.1.99). Catalysed by aconitate hydratase A / 2-methylisocitrate dehydratase: MAL08_19280.
* Oxaloacetate <=> L-Aspartate. L-Aspartate + 2-Oxoglutarate <=> Oxaloacetate + L-Glutamate (R00355, EC 2.6.1.1). Catalysed by aspartate aminotransferase: MAL08_09595.
* Anthraniloyl-CoA <=> 2-Methylquinolin-4-ol. Anthraniloyl-CoA + 2 Malonyl-CoA <=> 2-Methylquinolin-4-ol + 3 CO2 + 3 CoA (R12049, EC 2.3.1.-). Catalysed by acyl carrier protein: acpP (MAL08_18130).
* Indoleglycerol phosphate <=> Indole. Indoleglycerol phosphate <=> Indole + D-Glyceraldehyde 3-phosphate (R02340, EC 4.2.1.20). Catalysed by tryptophan synthase alpha chain: trpA; tryptophan synthase beta chain: trpB.
* Acetate <=> Acetyl-CoA. ATP + Acetate + CoA <=> AMP + Diphosphate + Acetyl-CoA (R00235, EC 6.2.1.1). Catalysed by acetyl-CoA synthetase: acs (MAL08_17285).
* 5,10-Methylenetetrahydrofolate <=> 5-Methyltetrahydrofolate. 5-Methyltetrahydrofolate + NAD+ <=> 5,10-Methylenetetrahydrofolate + NADH + H+ (R07168, EC 1.5.1.54). Catalysed by methylenetetrahydrofolate reductase (NADH): metF (MAL08_17720).
* Thiamin monophosphate <=> Thiamine. Thiamin monophosphate + H2O <=> Thiamine + Orthophosphate (R02135, EC 3.1.3.100). Catalysed by ribosome biogenesis GTPase / thiamine phosphate phosphatase: rsgA (MAL08_00630), rsgA (MAL08_16190).
* 2-trans,6-trans-Farnesal <=> Farnesoic acid. 2-trans,6-trans-Farnesal + NAD+ + H2O <=> Farnesoic acid + NADH + H+ (R08146, EC 1.2.1.3). Catalysed by aldehyde dehydrogenase (NAD+): MAL08_13855.
* 7,8-Dihydroneopterin 3'-triphosphate <=> 6-Pyruvoyltetrahydropterin. 7,8-Dihydroneopterin 3'-triphosphate <=> 6-Pyruvoyltetrahydropterin + Triphosphate (R04286, EC 4.2.3.12). Catalysed by 6-pyruvoyltetrahydropterin/6-carboxytetrahydropterin synthase: queD, MAL08_12095.
* Ammonia <=> L-Glutamine. ATP + L-Glutamate + Ammonia <=> ADP + Orthophosphate + L-Glutamine (R00253, EC 6.3.1.2). Catalysed by glutamine synthetase: glnA (MAL08_12600).
* (2R)-3-Sulfolactate <=> 3-Sulfopyruvate. (2R)-3-Sulfolactate + NAD+ <=> 3-Sulfopyruvate + NADH + H+ (R07136, EC 1.1.1.37). Catalysed by malate dehydrogenase: MAL08_09555.
* Acetyl-CoA + Malonyl-[acyl-carrier protein] <=> Acetoacetyl-[acp]. Acetyl-CoA + Malonyl-[acyl-carrier protein] <=> Acetoacetyl-[acp] + CoA + CO2 (R10707, EC 2.3.1.180). Catalysed by 3-oxoacyl-[acyl-carrier-protein] synthase III: MAL08_11925.
* 3-Aminopropanal <=> beta-Alanine. 3-Aminopropanal + NAD+ + H2O <=> beta-Alanine + NADH + H+ (R00904, EC 1.2.1.3). Catalysed by aldehyde dehydrogenase (NAD+): MAL08_13855.
* 8-Amino-7-(carboxyamino)nonanoate <=> Dethiobiotin. 8-Amino-7-(carboxyamino)nonanoate + ATP <=> Dethiobiotin + ADP + Orthophosphate (R12934, EC 6.3.3.3). Catalysed by dethiobiotin synthetase: bioD.
* L-Glutamate + L-Cysteine <=> gamma-L-Glutamyl-L-cysteine. ATP + L-Glutamate + L-Cysteine <=> ADP + Orthophosphate + gamma-L-Glutamyl-L-cysteine (R00894, EC 6.3.2.2). Catalysed by glutamate---cysteine ligase: gshA (MAL08_09700).
* S-Adenosyl-L-homocysteine <=> L-Homocysteine. S-Adenosyl-L-homocysteine + H2O <=> Adenosine + L-Homocysteine (R00192, EC 3.13.2.1). Catalysed by adenosylhomocysteinase: ahcY (MAL08_18225).
* 1D-myo-Inositol 3-phosphate <=> myo-Inositol. 1D-myo-Inositol 3-phosphate + H2O <=> myo-Inositol + Orthophosphate (R01187, EC 3.1.3.25). Catalysed by myo-inositol-1(or 4)-monophosphatase: MAL08_00155, MAL08_01025, MAL08_09930.
* N4-Acetylaminobutanal <=> 4-Acetamidobutanoate. N4-Acetylaminobutanal + NAD+ + H2O <=> 4-Acetamidobutanoate + NADH + H+ (R05050, EC 1.2.1.3). Catalysed by aldehyde dehydrogenase (NAD+): MAL08_13855.
* (S)-Malate <=> Pyruvate + CO2. (S)-Malate + NADP+ <=> Pyruvate + CO2 + NADPH + H+ (R00216, EC 1.1.1.40). Catalysed by malate dehydrogenase (oxaloacetate-decarboxylating)(NADP+): MAL08_00810.
* 1-Acyl-sn-glycerol 3-phosphate <=> Phosphatidate. Phosphatidate + CoA <=> 1-Acyl-sn-glycerol 3-phosphate + Acyl-CoA (R02241, EC 2.3.1.51). Catalysed by 1-acyl-sn-glycerol-3-phosphate acyltransferase: MAL08_05560.
* 2,5-Dioxopentanoate <=> 2-Oxoglutarate. 2,5-Dioxopentanoate + NADP+ + H2O <=> 2-Oxoglutarate + NADPH + H+ (R00264, EC 1.2.1.3). Catalysed by aldehyde dehydrogenase (NAD+): MAL08_13855.
* (S)-1-Pyrroline-5-carboxylate <=> L-Proline. L-Proline + NAD+ <=> (S)-1-Pyrroline-5-carboxylate + NADH + H+ (R01248, EC 1.5.1.2). Catalysed by pyrroline-5-carboxylate reductase: proC.
* Sedoheptulose 7-phosphate <=> D-glycero-alpha-D-manno-Heptose 7-phosphate (R09769, EC 5.3.1.28). Catalysed by D-sedoheptulose 7-phosphate isomerase: MAL08_09765, MAL08_11355.
* Prephenate <=> Phenylpyruvate. Prephenate <=> Phenylpyruvate + H2O + CO2 (R01373, EC 4.2.1.51). Catalysed by chorismate mutase / prephenate dehydratase: pheA.
* Phenylpyruvate <=> L-Phenylalanine. L-Phenylalanine + 2-Oxoglutarate <=> Phenylpyruvate + L-Glutamate (R00694, EC 2.6.1.1, 2.6.1.9). Catalysed by aspartate aminotransferase: MAL08_09595; histidinol-phosphate aminotransferase: hisC.
* L-Arogenate <=> L-Phenylalanine. L-Arogenate <=> L-Phenylalanine + H2O + CO2 (R00691, EC 4.2.1.51). Catalysed by chorismate mutase / prephenate dehydratase: pheA.
* D-Glucose 1-phosphate <=> D-Glucose 6-phosphate (R08639, EC 5.4.2.2). Catalysed by phosphoglucomutase: MAL08_09485.
* GDP-4-dehydro-6-deoxy-D-mannose <=> GDP-L-fucose. GDP-L-fucose + NADP+ <=> GDP-4-dehydro-6-deoxy-D-mannose + NADPH + H+ (R05692, EC 1.1.1.271). Catalysed by GDP-L-fucose synthase: MAL08_11365.
* Hexadecanoic acid <=> Palmitoyl-CoA. ATP + Hexadecanoic acid + CoA <=> AMP + Palmitoyl-CoA + Diphosphate (R01280, EC 6.2.1.3). Catalysed by long-chain-fatty-acid---CoA ligase: MAL08_00500, MAL08_09380, MAL08_09905, MAL08_18175.
* Ubiquinone + NADH + H+ => Ubiquinol + NAD+. Ubiquinone + NADH + H+ + 4 H+ <=> Ubiquinol + NAD+ + 4 H+ (R11945, EC 7.1.1.2). Catalysed by NADH-quinone oxidoreductase subunit A: MAL08_13750; NADH-quinone oxidoreductase subunit B: MAL08_13755; NADH-quinone oxidoreductase subunit C: MAL08_13760; NADH-quinone oxidoreductase subunit D: MAL08_13765; NADH-quinone oxidoreductase subunit E: nuoE (MAL08_13770); NADH-quinone oxidoreductase subunit F: nuoF (MAL08_13775); NADH-quinone oxidoreductase subunit G: MAL08_00725; NADH-quinone oxidoreductase subunit H: nuoH (MAL08_13780); NADH-quinone oxidoreductase subunit I: MAL08_00730; NADH-quinone oxidoreductase subunit J: MAL08_13785; NADH-quinone oxidoreductase subunit K: nuoK (MAL08_13790); NADH-quinone oxidoreductase subunit L: nuoL (MAL08_13795); NADH-quinone oxidoreductase subunit M: MAL08_13800; NADH-quinone oxidoreductase subunit N: MAL08_13805.
* D-Ribose 5-phosphate <=> 5-Phospho-alpha-D-ribose 1-diphosphate. ATP + D-Ribose 5-phosphate <=> AMP + 5-Phospho-alpha-D-ribose 1-diphosphate (R01049, EC 2.7.6.1). Catalysed by ribose-phosphate pyrophosphokinase: MAL08_15000.
* 2-Oxoadipate <=> Glutaryl-CoA. 2-Oxoadipate + CoA + NAD+ <=> Glutaryl-CoA + CO2 + NADH + H+ (R01933, EC 1.2.1.-). Catalysed by dihydrolipoyl dehydrogenase: lpdA; 2-oxoglutarate dehydrogenase E2 component (dihydrolipoamide succinyltransferase): odhB.
* Malonyl-[acyl-carrier protein] + Hexadecanoyl-[acp] <=> 3-Oxostearoyl-[acp]. Hexadecanoyl-[acp] + Malonyl-[acyl-carrier protein] <=> 3-Oxostearoyl-[acp] + Acyl-carrier protein + CO2 (R07762, EC 2.3.1.179). Catalysed by 3-oxoacyl-[acyl-carrier-protein] synthase II: MAL08_11895.
* 3-Oxostearoyl-[acp] <=> (3R)-3-Hydroxyoctadecanoyl-[acyl-carrier protein]. 3-Oxostearoyl-[acp] + NADPH + H+ <=> (3R)-3-Hydroxyoctadecanoyl-[acyl-carrier protein] + NADP+ (R07763, EC 1.1.1.100). Catalysed by 3-oxoacyl-[acyl-carrier protein] reductase: MAL08_00100, MAL08_03760, MAL08_09970, fabG, MAL08_18675.
* Octanoic acid <=> [Lipoyl-carrier protein E2]-N6-octanoyl-L-lysine. ATP + Octanoic acid + Lipoyl-carrier protein E2 <=> [Lipoyl-carrier protein E2]-N6-octanoyl-L-lysine + AMP + Diphosphate (R12429, EC 6.3.1.20). Catalysed by lipoate---protein ligase: MAL08_06470.
* Retinol <=> Retinal. Retinol + NAD+ <=> Retinal + NADH + H+ (R02124, EC 1.1.1.1). Catalysed by alcohol dehydrogenase, propanol-preferring: MAL08_04005.
* CoA <=> Acyl-carrier protein. CoA + Apo-[acyl-carrier protein] <=> Adenosine 3',5'-bisphosphate + Acyl-carrier protein (R01625, EC 2.7.8.7). Catalysed by holo-[acyl-carrier protein] synthase: acpS (MAL08_04845).
* Pantetheine 4'-phosphate <=> Dephospho-CoA. Dephospho-CoA + H2O <=> Pantetheine 4'-phosphate + AMP (R03036, EC 3.6.1.9). Catalysed by nucleoside triphosphate diphosphatase: mazG (MAL08_16475).
* Acetoacetyl-CoA <=> Acetoacetate. ATP + Acetoacetate + CoA <=> AMP + Diphosphate + Acetoacetyl-CoA (R01357, EC 6.2.1.16). Catalysed by acetoacetyl-CoA synthetase: MAL08_05800.
* (R)-3-Hydroxybutanoyl-CoA <=> Poly-beta-hydroxybutyrate. n (R)-3-Hydroxybutanoyl-CoA <=> Poly-beta-hydroxybutyrate + n CoA (R04254, EC 2.3.1.304). Catalysed by poly[(R)-3-hydroxyalkanoate] polymerase subunit PhaC: MAL08_15210.
* Propanoyl-CoA <=> 2-Methylacetoacetyl-CoA. Propanoyl-CoA + Acetyl-CoA <=> CoA + 2-Methylacetoacetyl-CoA (R00927, EC 2.3.1.16). Catalysed by acetyl-CoA acyltransferase: MAL08_06570, MAL08_16675.
* L-Glutamate <=> L-Glutamine. L-Glutamine + H2O <=> L-Glutamate + Ammonia (R00256, EC 3.5.1.2, 6.3.5.5). Catalysed by carbamoyl-phosphate synthase large subunit: carB; carbamoyl-phosphate synthase small subunit: carA; phosphoribosylformylglycinamidine synthase subunit PurQ / glutaminase: purQ.
* 2-Oxoglutaramate <=> 2-Oxoglutarate. 2-Oxoglutaramate + H2O <=> 2-Oxoglutarate + Ammonia (R00269, EC 3.5.1.3). Catalysed by omega-amidase: MAL08_01000.
* L-Glutamate <=> D-Glutamate (R00260, EC 5.1.1.3). Catalysed by glutamate racemase: murI (MAL08_13020).
* 2-Oxoglutarate <=> L-Glutamate. 2 L-Glutamate + NADP+ <=> L-Glutamine + 2-Oxoglutarate + NADPH + H+ (R00114, EC 1.4.1.13). Catalysed by glutamate synthase (NADPH) large chain: gltB.
* (4R)-4-Hydroxy-2-oxoglutarate <=> L-erythro-4-Hydroxyglutamate. L-erythro-4-Hydroxyglutamate + 2-Oxoglutarate <=> (4R)-4-Hydroxy-2-oxoglutarate + L-Glutamate (R05052, EC 2.6.1.1). Catalysed by aspartate aminotransferase: MAL08_09595.
* Acetate <=> Acetyl adenylate. ATP + Acetate <=> Diphosphate + Acetyl adenylate (R00316, EC 6.2.1.1). Catalysed by acetyl-CoA synthetase: acs.
* Acetyl adenylate <=> Acetyl-CoA. Acetyl adenylate + CoA <=> AMP + Acetyl-CoA (R00236, EC 6.2.1.1). Catalysed by acetyl-CoA synthetase: acs.
* Acetaldehyde <=> Acetate. Acetaldehyde + NAD+ + H2O <=> Acetate + NADH + H+ (R00710, EC 1.2.1.3). Catalysed by aldehyde dehydrogenase (NAD+): MAL08_13855.
* Acetyl phosphate <=> Acetate. Acetyl phosphate + H2O <=> Acetate + Orthophosphate (R00317, EC 3.6.1.7). Catalysed by acylphosphatase: MAL08_01555.
* Pyruvate <=> Acetyl-CoA. Pyruvate + CoA + NAD+ <=> Acetyl-CoA + CO2 + NADH + H+ (R00209, EC 1.2.1.104). Catalysed by pyruvate dehydrogenase E1 component subunit alpha: pdhA (MAL08_09195); pyruvate dehydrogenase E1 component subunit beta: MAL08_09200; dihydrolipoyl dehydrogenase: lpdA; pyruvate dehydrogenase E2 component (dihydrolipoyllysine-residue acetyltransferase): MAL08_09205.
* L-Cysteate <=> 3-Sulfopyruvate. L-Cysteate + 2-Oxoglutarate <=> 3-Sulfopyruvate + L-Glutamate (R02433, EC 2.6.1.1). Catalysed by aspartate aminotransferase: MAL08_09595.
* D-Alanine <=> D-Alanyl-D-alanine. ATP + 2 D-Alanine <=> ADP + Orthophosphate + D-Alanyl-D-alanine (R01150, EC 6.3.2.4). Catalysed by D-alanine-D-alanine ligase: MAL08_06540, MAL08_08695.
* Pyruvate <=> Mercaptopyruvate. Mercaptopyruvate + Thioredoxin <=> Hydrogen sulfide + Pyruvate + Thioredoxin disulfide (R03105, EC 2.8.1.2). Catalysed by thiosulfate/3-mercaptopyruvate sulfurtransferase: MAL08_05605.
* 3-Sulfinylpyruvate <=> 3-Sulfino-L-alanine. 3-Sulfino-L-alanine + 2-Oxoglutarate <=> 3-Sulfinylpyruvate + L-Glutamate (R02619, EC 2.6.1.1). Catalysed by aspartate aminotransferase: MAL08_09595.
* L-Cysteine + [Enzyme]-cysteine <=> [Enzyme]-S-sulfanylcysteine. [Enzyme]-cysteine + L-Cysteine <=> [Enzyme]-S-sulfanylcysteine + L-Alanine (R07460, EC 2.8.1.7). Catalysed by cysteine desulfurase: MAL08_08490.
* Mercaptopyruvate <=> L-Cysteine. L-Cysteine + 2-Oxoglutarate <=> Mercaptopyruvate + Glutamate (R00896, EC 2.6.1.1). Catalysed by aspartate aminotransferase: MAL08_09595.
* Phosphoenolpyruvate <=> Pyruvate. Nucleoside triphosphate + Pyruvate <=> NDP + Phosphoenolpyruvate (R02320, EC 2.7.1.40). Catalysed by pyruvate kinase: pyk.
* Oxaloacetate <=> L-Aspartate. L-Aspartate + H2O + Oxygen <=> Oxaloacetate + Ammonia + Hydrogen peroxide (R00357, EC 1.4.3.16). Catalysed by L-aspartate oxidase: nadB.
* 2-Oxoglutarate <=> Succinyl-CoA. 2-Oxoglutarate + CoA + NAD+ <=> Succinyl-CoA + CO2 + NADH + H+ (R08549, EC 1.2.1.105). Catalysed by 2-oxoglutarate dehydrogenase E1 component: MAL08_06020; dihydrolipoyl dehydrogenase: lpdA; 2-oxoglutarate dehydrogenase E2 component (dihydrolipoamide succinyltransferase): odhB.
* D-Glutamate <=> D-Glutamine. D-Glutamine + H2O <=> D-Glutamate + Ammonia (R01579, EC 3.5.1.2). Catalysed by phosphoribosylformylglycinamidine synthase subunit PurQ / glutaminase: purQ.
* 4-Hydroxybutanoic acid <=> 4-Hydroxybutyryl-CoA. 4-Hydroxybutanoic acid + Acetyl-CoA <=> 4-Hydroxybutyryl-CoA + Acetate (R05336, EC 2.8.3.-). Catalysed by 4-hydroxybutyrate CoA-transferase: MAL08_18530.
* 2-Methylpropanoyl-CoA <=> 2-Methylprop-2-enoyl-CoA. 2-Methylpropanoyl-CoA + Acceptor <=> 2-Methylprop-2-enoyl-CoA + Reduced acceptor (R02661, EC 1.3.8.7). Catalysed by acyl-CoA dehydrogenase: MAL08_05440, MAL08_07930, MAL08_14150, MAL08_15375.
* (S)-Methylmalonate semialdehyde <=> Methylmalonate. (S)-Methylmalonate semialdehyde + NAD+ + H2O <=> Methylmalonate + NADH + H+ (R03869, EC 1.2.1.3). Catalysed by aldehyde dehydrogenase (NAD+): MAL08_13855.
* 2-Phenylacetamide <=> Phenylacetic acid. 2-Phenylacetamide + H2O <=> Phenylacetic acid + Ammonia (R02540, EC 3.5.1.4). Catalysed by amidase: MAL08_12525.
* Itaconate <=> Itaconyl-CoA. ATP + Itaconate + CoA <=> ADP + Orthophosphate + Itaconyl-CoA (R02404, EC 6.2.1.5). Catalysed by succinyl-CoA synthetase alpha subunit: sucD; succinyl-CoA synthetase beta subunit: sucC.
* Glycerone phosphate <=> Methylglyoxal. Glycerone phosphate <=> Methylglyoxal + Orthophosphate (R01016, EC 4.2.3.3). Catalysed by methylglyoxal synthase: MAL08_04080.
* GTP <=> GMP. GTP + H2O <=> GMP + Diphosphate (R00426, EC 3.6.1.9). Catalysed by nucleoside triphosphate diphosphatase: mazG.
* GTP <=> Guanosine 3'-diphosphate 5'-triphosphate. ATP + GTP <=> AMP + Guanosine 3'-diphosphate 5'-triphosphate (R00429, EC 2.7.6.5). Catalysed by GTP diphosphokinase / guanosine-3',5'-bis(diphosphate) 3'-diphosphatase: MAL08_13120.
* Guanosine 3'-diphosphate 5'-triphosphate <=> Guanosine 3',5'-bis(diphosphate). Guanosine 3'-diphosphate 5'-triphosphate + H2O <=> Guanosine 3',5'-bis(diphosphate) + Orthophosphate (R03409, EC 3.6.1.11, 3.6.1.40). Catalysed by exopolyphosphatase / guanosine-5'-triphosphate,3'-diphosphate pyrophosphatase: MAL08_12150.
* Guanosine 3',5'-bis(diphosphate) <=> GDP. Guanosine 3',5'-bis(diphosphate) + H2O <=> GDP + Diphosphate (R00336, EC 3.1.7.2). Catalysed by GTP diphosphokinase / guanosine-3',5'-bis(diphosphate) 3'-diphosphatase: MAL08_13120.
* GDP <=> GTP. GTP + Pyruvate <=> GDP + Phosphoenolpyruvate (R00430, EC 2.7.1.40). Catalysed by pyruvate kinase: pyk.
* GTP <=> 3',5'-Cyclic GMP. GTP <=> 3',5'-Cyclic GMP + Diphosphate (R00434, EC 4.6.1.1). Catalysed by adenylate cyclase: MAL08_01255, MAL08_02175, MAL08_04375, MAL08_04615, MAL08_04925, MAL08_05185, MAL08_05855, MAL08_06710, MAL08_11635, MAL08_12700, MAL08_15650, MAL08_16375, MAL08_18180.
* Guanine <=> GMP. GMP + Diphosphate <=> Guanine + 5-Phospho-alpha-D-ribose 1-diphosphate (R01229, EC 2.4.2.8). Catalysed by hypoxanthine phosphoribosyltransferase: hpt (MAL08_17450).
* Xanthine <=> Xanthosine 5'-phosphate. Xanthosine 5'-phosphate + Diphosphate <=> Xanthine + 5-Phospho-alpha-D-ribose 1-diphosphate (R02142, EC 2.4.2.8). Catalysed by hypoxanthine phosphoribosyltransferase: hpt.
* Xanthosine 5'-phosphate <=> Xanthosine. Xanthosine 5'-phosphate + H2O <=> Xanthosine + Orthophosphate (R02719, EC 3.1.3.5). Catalysed by 5'/3'-nucleotidase: surE.
* Xanthosine <=> Xanthine. Xanthosine + Orthophosphate <=> Xanthine + alpha-D-Ribose 1-phosphate (R02297, EC 2.4.2.1). Catalysed by purine/pyrimidine-nucleoside phosphorylase: MAL08_04315.
* dGTP <=> dGMP. dGTP + H2O <=> dGMP + Diphosphate (R01855, EC 3.6.1.-). Catalysed by XTP/dITP diphosphohydrolase: rdgB (MAL08_15140).
* dGTP <=> Deoxyguanosine. dGTP + H2O <=> Deoxyguanosine + Triphosphate (R01856, EC 3.1.5.1). Catalysed by dGTPase: MAL08_08505.
* Deoxyguanosine <=> dGMP. dGMP + H2O <=> Deoxyguanosine + Orthophosphate (R01968, EC 3.1.3.5). Catalysed by 5'/3'-nucleotidase: surE.
* Folinic acid <=> 5,10-Methenyltetrahydrofolate. ATP + Folinic acid + H+ <=> ADP + Orthophosphate + 5,10-Methenyltetrahydrofolate (R02301, EC 6.3.3.2). Catalysed by 5-formyltetrahydrofolate cyclo-ligase: MAL08_06090.
* Tetrahydrofolate <=> 10-Formyltetrahydrofolate. L-Methionyl-tRNA + 10-Formyltetrahydrofolate <=> Tetrahydrofolate + N-Formylmethionyl-tRNA (R03940, EC 2.1.2.9). Catalysed by methionyl-tRNA formyltransferase: fmt (MAL08_10290), MAL08_11255.
* Tetrahydrofolate <=> 5,10-Methenyltetrahydrofolate. 5'-Phosphoribosylglycinamide + 5,10-Methenyltetrahydrofolate + H2O <=> 5'-Phosphoribosyl-N-formylglycinamide + Tetrahydrofolate (R04326, EC 2.1.2.2). Catalysed by phosphoribosylglycinamide formyltransferase 1: purN.
* L-Methionine <=> Methanethiol. O-Acetyl-L-homoserine + Methanethiol <=> L-Methionine + Acetate (R00651, EC 2.5.1.49). Catalysed by O-acetylhomoserine (thiol)-lyase: MAL08_08680.
* Thiosulfate <=> Sulfite. Thiosulfate + Cyanide ion <=> Sulfite + Thiocyanate (R01931, EC 2.8.1.1). Catalysed by thiosulfate/3-mercaptopyruvate sulfurtransferase: MAL08_05605.
* Adenylyl sulfate <=> P1,P4-Bis(5'-adenosyl)tetraphosphate. Adenylyl sulfate + ATP <=> Sulfate + P1,P4-Bis(5'-adenosyl)tetraphosphate (R01618, EC 2.7.7.53). Catalysed by ATP adenylyltransferase: MAL08_09060.
* Adenosine <=> Adenine. Adenosine + Orthophosphate <=> Adenine + alpha-D-Ribose 1-phosphate (R01561, EC 2.4.2.1). Catalysed by purine-nucleoside/S-methyl-5'-thioadenosine phosphorylase / adenosine deaminase: MAL08_09505; purine/pyrimidine-nucleoside phosphorylase: MAL08_04315.
* AMP <=> Adenine. AMP + Diphosphate <=> Adenine + 5-Phospho-alpha-D-ribose 1-diphosphate (R00190, EC 2.4.2.7). Catalysed by adenine phosphoribosyltransferase: MAL08_19160.
* P1,P4-Bis(5'-adenosyl)tetraphosphate <=> ADP. ADP + ATP <=> Orthophosphate + P1,P4-Bis(5'-adenosyl)tetraphosphate (R00126, EC 2.7.7.53). Catalysed by ATP adenylyltransferase: MAL08_09060.
* ATP <=> AMP. ATP + H2O <=> AMP + Diphosphate (R00087, EC 3.6.1.9). Catalysed by nucleoside triphosphate diphosphatase: mazG.
* ATP <=> 3',5'-Cyclic AMP. ATP <=> 3',5'-Cyclic AMP + Diphosphate (R00089, EC 4.6.1.1). Catalysed by adenylate cyclase: MAL08_01255, MAL08_02175, MAL08_04375, MAL08_04615, MAL08_04925, MAL08_05185, MAL08_05855, MAL08_06710, MAL08_11635, MAL08_12700, MAL08_15650, MAL08_16375, MAL08_18180.
* dATP <=> dADP. dATP + Pyruvate <=> dADP + Phosphoenolpyruvate (R01138, EC 2.7.1.40). Catalysed by pyruvate kinase: pyk.
* dADP <=> dAMP. ATP + dAMP <=> ADP + dADP (R01547, EC 2.7.4.3). Catalysed by adenylate kinase: MAL08_04540.
* dAMP <=> Deoxyadenosine. dAMP + H2O <=> Deoxyadenosine + Orthophosphate (R02088, EC 3.1.3.5). Catalysed by 5'/3'-nucleotidase: surE.
* Cob(I)yrinate a,c diamide <=> Adenosyl cobyrinate a,c diamide. Cob(I)yrinate a,c diamide + ATP <=> Adenosyl cobyrinate a,c diamide + Triphosphate (R05220, EC 2.5.1.17). Catalysed by cob(I)alamin adenosyltransferase: MAL08_10385; cob(I)alamin adenosyltransferase: cobO.
* 1-(5'-Phosphoribosyl)-5-amino-4-imidazolecarboxamide <=> 5-Amino-4-imidazolecarboxyamide. 1-(5'-Phosphoribosyl)-5-amino-4-imidazolecarboxamide + Diphosphate <=> 5-Amino-4-imidazolecarboxyamide + 5-Phospho-alpha-D-ribose 1-diphosphate (R04378, EC 2.4.2.7). Catalysed by adenine phosphoribosyltransferase: MAL08_19160.
* IMP <=> Hypoxanthine. IMP + Diphosphate <=> Hypoxanthine + 5-Phospho-alpha-D-ribose 1-diphosphate (R01132, EC 2.4.2.8). Catalysed by hypoxanthine phosphoribosyltransferase: hpt.
* Dimethylallyl diphosphate <=> tRNA containing 6-isopentenyladenosine. Dimethylallyl diphosphate + tRNA adenine <=> Diphosphate + tRNA containing 6-isopentenyladenosine (R01122, EC 2.5.1.75). Catalysed by tRNA dimethylallyltransferase: miaA (MAL08_07250).
* 3-Methyl-2-oxobutanoic acid <=> L-Valine. L-Valine + Pyruvate <=> 3-Methyl-2-oxobutanoic acid + L-Alanine (R01215, EC 2.6.1.66). Catalysed by valine--pyruvate aminotransferase: MAL08_00765.
* D-Fructose 1-phosphate <=> Glycerone phosphate. D-Fructose 1-phosphate <=> Glycerone phosphate + D-Glyceraldehyde (R02568, EC 4.1.2.13). Catalysed by fructose-bisphosphate aldolase, class I: MAL08_07305.
* beta-D-Glucose <=> beta-D-Glucose 6-phosphate. ATP + beta-D-Glucose <=> ADP + beta-D-Glucose 6-phosphate (R01600, EC 2.7.1.2). Catalysed by glucokinase: MAL08_06925.
* alpha-D-Glucose <=> Dextrin. Dextrin + H2O <=> D-Glucose + Dextrin (R01791, EC 3.2.1.10). Catalysed by oligo-1,6-glucosidase: MAL08_07060.
* CTP <=> CMP. CTP + H2O <=> CMP + Diphosphate (R00515, EC 3.6.1.9, 3.6.1.-). Catalysed by nucleoside triphosphate diphosphatase: mazG; nucleoside triphosphate pyrophosphatase: MAL08_00085.
* CMP <=> Cytidine. CMP + H2O <=> Cytidine + Orthophosphate (R00511, EC 3.1.3.5). Catalysed by 5'/3'-nucleotidase: surE.
* Uracil <=> Cytosine. Cytosine + H2O <=> Uracil + Ammonia (R00974, EC 3.5.4.1). Catalysed by cytosine/creatinine deaminase: MAL08_17595.
* Cytidine <=> Cytosine. Cytidine + Orthophosphate <=> Cytosine + alpha-D-Ribose 1-phosphate (R02296, EC 2.4.2.2). Catalysed by purine/pyrimidine-nucleoside phosphorylase: MAL08_04315.
* CDP <=> CMP. ATP + CMP <=> ADP + CDP (R00512, EC 2.7.4.25). Catalysed by CMP/dCMP kinase: cmk (MAL08_06140).
* dCTP <=> dUTP. dCTP + H2O <=> dUTP + Ammonia (R02325, EC 3.5.4.13). Catalysed by dCTP deaminase: dcd (MAL08_00345).
* dUDP <=> dUMP. ATP + dUMP <=> ADP + dUDP (R02098, EC 2.7.4.9). Catalysed by dTMP kinase: tmk.
* L-Lysine <=> (3S)-3,6-Diaminohexanoate (R00461, EC 5.4.3.2). Catalysed by lysine 2,3-aminomutase: MAL08_06535, MAL08_18340.
* L-Serine <=> 5,10-Methylenetetrahydromethanopterin. L-Serine + 5,6,7,8-Tetrahydromethanopterin <=> 5,10-Methylenetetrahydromethanopterin + Glycine + H2O (R09099, EC 2.1.2.1). Catalysed by glycine hydroxymethyltransferase: MAL08_06465.
* Chitobiose <=> N-Acetyl-D-glucosamine. Chitobiose + H2O <=> 2 N-Acetyl-D-glucosamine (R00022, EC 3.2.1.52). Catalysed by beta-N-acetylhexosaminidase: MAL08_11750.
* Uroporphyrinogen I <=> Coproporphyrinogen I. Uroporphyrinogen I <=> Coproporphyrinogen I + 4 CO2 (R04972, EC 4.1.1.37). Catalysed by uroporphyrinogen decarboxylase: MAL08_17780.
* Heme <=> Heme O. Heme + H2O + trans,trans-Farnesyl diphosphate <=> Heme O + Diphosphate (R07411, EC 2.5.1.141). Catalysed by heme o synthase: cyoE (MAL08_01055).
* Heme O <=> Heme A. Heme O + H2O + 2 Acceptor <=> Heme A + 2 Reduced acceptor (R07412, EC 1.17.99.9). Catalysed by heme a synthase: MAL08_01060.
* Heme <=> Biliverdin. Heme + 6 Reduced ferredoxin + 3 Oxygen + 6 H+ <=> Biliverdin + Fe2+ + CO + 6 Oxidized ferredoxin + 3 H2O (R11579, EC 1.14.15.20). Catalysed by heme oxygenase (biliverdin-producing, ferredoxin): MAL08_19190.
* Hydroxyproline <=> L-1-Pyrroline-3-hydroxy-5-carboxylate. Hydroxyproline + NAD+ <=> L-1-Pyrroline-3-hydroxy-5-carboxylate + NADH + H+ (R03291, EC 1.5.1.2). Catalysed by pyrroline-5-carboxylate reductase: proC.
* Hydroxyproline <=> L-1-Pyrroline-3-hydroxy-5-carboxylate. Hydroxyproline + NADP+ <=> L-1-Pyrroline-3-hydroxy-5-carboxylate + NADPH + H+ (R03293, EC 1.5.1.2). Catalysed by pyrroline-5-carboxylate reductase: proC.
* alpha-D-Ribose 1-phosphate <=> D-Ribose 5-phosphate (R01057, EC 5.4.2.2). Catalysed by phosphoglucomutase: MAL08_09485.
* UMP <=> UTP. UTP + H2O <=> UMP + Diphosphate (R00662, EC 3.6.1.9, 3.6.1.-). Catalysed by nucleoside triphosphate diphosphatase: mazG; nucleoside triphosphate pyrophosphatase: MAL08_00085.
* UMP <=> Uridine. UMP + H2O <=> Uridine + Orthophosphate (R00963, EC 3.1.3.5). Catalysed by 5'/3'-nucleotidase: surE.
* Thiamin diphosphate <=> Thiamin monophosphate. Thiamin diphosphate + H2O <=> Thiamin monophosphate + Orthophosphate (R00615, EC 3.6.1.-). Catalysed by ribosome biogenesis GTPase / thiamine phosphate phosphatase: rsgA.
* Thiamin diphosphate <=> Thiamin triphosphate. Thiamin diphosphate + ADP <=> Thiamin triphosphate + AMP (R11319, EC 2.7.4.3). Catalysed by adenylate kinase: MAL08_04540.
* Inositol 1-phosphate <=> myo-Inositol. Inositol 1-phosphate + H2O <=> myo-Inositol + Orthophosphate (R01185, EC 3.1.3.25). Catalysed by myo-inositol-1(or 4)-monophosphatase: MAL08_00155, MAL08_01025, MAL08_09930.
* 2-Polyprenyl-6-methoxy-1,4-benzoquinone <=> 2-Polyprenyl-3-methyl-6-methoxy-1,4-benzoquinone. 2-Polyprenyl-6-methoxy-1,4-benzoquinone + S-Adenosyl-L-methionine <=> 2-Polyprenyl-3-methyl-6-methoxy-1,4-benzoquinone + S-Adenosyl-L-homocysteine (R08774). Catalysed by demethylmenaquinone methyltransferase / 2-methoxy-6-polyprenyl-1,4-benzoquinol methylase: MAL08_12790.
* meso-2,6-Diaminoheptanedioate <=> UDP-N-acetylmuramoyl-L-alanyl-gamma-D-glutamyl-meso-2,6-diaminopimelate. ATP + UDP-N-acetylmuramoyl-L-alanyl-D-glutamate + meso-2,6-Diaminoheptanedioate <=> ADP + Orthophosphate + UDP-N-acetylmuramoyl-L-alanyl-gamma-D-glutamyl-meso-2,6-diaminopimelate (R02788, EC 6.3.2.13). Catalysed by UDP-N-acetylmuramoyl-L-alanyl-D-glutamate--2,6-diaminopimelate ligase: MAL08_09045.
